A KEGG organism pathway
Organism: Calothrix sp. PCC 6303 (Prokaryotes > Bacteria > Cyanobacteriota > Calothrix)
Genes are placed on KEGG's reference pathway by orthology. The organism may not use every step.

## Reactions
- 1-Hydroxymethylnaphthalene => 1-Naphthaldehyde. 1-Hydroxymethylnaphthalene + NAD+ <=> 1-Naphthaldehyde + NADH + H+ (R06917, EC 1.1.1.1). Catalysed by S-(hydroxymethyl)glutathione dehydrogenase / alcohol dehydrogenase: Cal6303_5270.
- (2-Naphthyl)methanol => 2-Naphthaldehyde. (2-Naphthyl)methanol + NAD+ <=> 2-Naphthaldehyde + NADH + H+ (R06927, EC 1.1.1.1). Catalysed by S-(hydroxymethyl)glutathione dehydrogenase / alcohol dehydrogenase: Cal6303_5270.

Name of this pathway: Naphthalene degradation - Calothrix sp. PCC 6303
KEGG pathway calt00626
Class: Metabolism > Xenobiotics biodegradation and metabolism
